Vitamin B6 metabolism in [Acinetobacter] sp. N54.MGS-139 / Proteobacteria bacterium CAG:139 (metagenomic species pangenome msp_0202)
Subsystem of Gut microbiome atlas model msp_0202, a genome-scale metabolic model of [Acinetobacter] sp. N54.MGS-139 / Proteobacteria bacterium CAG:139 (metagenomic species pangenome msp_0202). It holds 6 reactions.
The model file names no subsystems; reactions are grouped by the subsystem or pathway that their identifiers have in BiGG, VMH, KEGG or MetaCyc, so a group may be only a fragment of its pathway.

- ATP + Pyridoxal -> ADP + Pyridoxal phosphate in the cytosol. ATP:pyridoxal 5'-phosphotransferase (EC 2.7.1.35), no gene assigned.
- NADPH + H+ + Pyridoxal -> NADP + Pyridoxol in the cytosol. Pyridoxine:NADP+ 4-oxidoreductase (EC 1.1.1.65), no gene assigned.
- ATP + Pyridoxol -> ADP + Pyridoxine phosphate in the cytosol. ATP:pyridoxal 5'-phosphotransferase (EC 2.7.1.35), no gene assigned.
- ATP + PM -> ADP + Pyridoxamine phosphate in the cytosol. ATP:pyridoxal 5'-phosphotransferase (EC 2.7.1.35), no gene assigned.
- 2-Oxoglutarate + 4-(Phosphonooxy)-threonine <-> L-Glutamate + 2-Oxo-3-hydroxy-4-phosphobutanoate in the cytosol. O-Phospho-4-hydroxy-L-threonine:2-oxoglutarate aminotransferase (EC 2.6.1.52), no gene assigned.
- H2O + 4-(Phosphonooxy)-threonine -> Phosphate + H+ + 4-Hydroxy-L-threonine in the cytosol. O-Phospho-4-hydroxy-L-threonine phospho-lyase (adding water) (EC 4.2.3.1), no gene assigned.